Ubiquinone and other terpenoid-quinone biosynthesis in Escherichia coli 95 0941
Subsystem of AGORA2 Escherichia coli 95 0941, a genome-scale metabolic model of Escherichia coli 95 0941, version 2.01. It holds 29 reactions and 18 genes.

- 2-Octaprenyl-3-methyl-6-methoxy-1,4-benzoquinone + NADPH + O2 → H2O + NADP+ + 2-Octaprenyl-3-methyl-5-hydroxy-6-methoxy-1,4-benzoquinone in the cytosol. oxidoreductase (EC 1.14.13.-), encoded by 869674.3.1890_16.peg. MetaNetX MNXR60025.
- S-Adenosyl-L-methionine + 2-Octaprenyl-3-methyl-5-hydroxy-6-methoxy-1,4-benzoquinone ⇌ S-Adenosyl-L-homocysteine + Ubiquinone-8 in the cytosol. 3-demethylubiquinone-9 3-o-methyltransferase (EC 2.1.1.64), encoded by 869674.3.3515_11.peg or 869674.3.3515_11.peg. MetaNetX MNXR85363.
- S-Adenosyl-L-homocysteine + Menaquinol 7 + NADP+ → 2-Demethylmenaquinone 7 + S-Adenosyl-L-methionine + NADPH in the cytosol. S-adenosylmethione,2-demthylmenaquinone methyltransferase (menaquinone 7), no gene assigned. MetaNetX MNXR93929.
- 2-Demethylmenaquinone 7 + CO2 + NADH + Diphosphate → 1,4-Dihydroxy-2-naphthoate + all-trans-Heptaprenyl diphosphate + NAD+ in the cytosol. 1,4-dihydroxy-2-naphthoate polyprenyltransferase (EC 2.5.1.74), no gene assigned. MetaNetX MNXR79883.
- 1,4-Dihydroxy-2-naphthoate + Phytyl diphosphate ⇌ CO2 + Demethylphylloquinone + H+ + Diphosphate in the cytosol. 1,4-dihydroxy-2-naphthoate octaprenyltransferase (EC 2.5.1.74), encoded by WP_001307494.1. MetaNetX MNXR74896.
- 1,4-Dihydroxy-2-naphthoate + all-trans-Octaprenyl diphosphate → 2-Demethylmenaquinone 8 + CO2 + H+ + Diphosphate in the cytosol. 1,4-dihydroxy-2-naphthoate octaprenyltransferase, encoded by 869674.3.702.peg.
- 2-Demethylmenaquinone 8 + S-Adenosyl-L-methionine ⇌ S-Adenosyl-L-homocysteine + H+ + Menaquinone 8 in the cytosol. S-adenosylmethione:2-demthylmenaquinone methyltransferase (menaquinone 8), encoded by 869674.3.601.peg. MetaNetX MNXR68360.
- 1,4-Dihydroxy-2-naphthoate + H+ + all-trans-Octaprenyl diphosphate → 2-Demethylmenaquinol 8 + CO2 + Diphosphate in the cytosol. 1,4-dihydroxy-2-naphthoate octaprenyltransferase (EC 2.5.1.74), encoded by WP_001307494.1. MetaNetX MNXR55224.
- 2-Demethylmenaquinol 8 + S-Adenosyl-L-methionine → S-Adenosyl-L-homocysteine + H+ + Menaquinol 8 in the cytosol. S-adenosylmethione:2-demthylmenaquinole methyltransferase (menaquinone 8) (EC 2.1.1.163), no gene assigned. MetaNetX MNXR710.
- 2-Octaprenyl-3-methyl-5-hydroxy-6-methoxy-1,4-benzoquinol + S-Adenosyl-L-methionine → S-Adenosyl-L-homocysteine + H+ + Ubiquinol-8 in the cytosol. 3-Dimethylubiquinonol 3-methyltransferase (EC 2.1.1.64), no gene assigned. MetaNetX MNXR1632.
- 2-Octaprenyl-6-hydroxyphenol + S-Adenosyl-L-methionine → 2-Octaprenyl-6-methoxyphenol + S-Adenosyl-L-homocysteine + H+ in the cytosol. 2-octaprenyl-6-hydroxyphenol methylase (EC 2.1.1.222, 2.1.1.64), encoded by 869674.3.3515_11.peg or 869674.3.3515_11.peg. MetaNetX MNXR3953.
- 2-Octaprenyl-6-methoxyphenol + O2 → 2-Octaprenyl-6-methoxy-1,4-benzoquinone + H2O in the cytosol. 2-octaprenyl-6-methoxyphenol hydroxylase (EC 1.14.13.-), encoded by 869674.3.4168.peg. MetaNetX MNXR80794.
- 2-Octaprenyl-6-methoxyphenol + 2 ATP + 3 H2O + NAD+ → 2-Octaprenyl-6-methoxy-1,4-benzoquinol + 2 ADP + 3 H+ + NADH + 2 phosphate in the cytosol. 2-octaprenyl-6-methoxyphenol hydroxylase (anaerobic) (EC 1.14.13.-), no gene assigned.
- 2-Octaprenyl-6-methoxy-1,4-benzoquinol + S-Adenosyl-L-methionine → 2-Octaprenyl-3-methyl-6-methoxy- 1,4-benzoquinol + S-Adenosyl-L-homocysteine + H+ in the cytosol. 2-Octaprenyl-6-methoxy-benzoquinol methylase (EC 2.1.1.201), no gene assigned. MetaNetX MNXR69584.
- 2-Octaprenyl-3-methyl-6-methoxy- 1,4-benzoquinol + 2 ATP + 3 H2O + NAD+ → 2-Octaprenyl-3-methyl-5-hydroxy-6-methoxy-1,4-benzoquinol + 2 ADP + 3 H+ + NADH + 2 phosphate in the cytosol. 2-Octaprenyl-3-methyl-6-methoxy-1,4-benzoquinol hydroxylase (anaerobic) (EC 1.14.13.-), no gene assigned. MetaNetX MNXR69587.
- chorismate → 4-hydroxybenzoate + Pyruvate in the cytosol. Chorismate pyruvate lyase (EC 4.1.3.40), encoded by 869674.3.816_1.peg. MetaNetX MNXR1161.
- 4-hydroxybenzoate + all-trans-Octaprenyl diphosphate → 3-Octaprenyl-4-hydroxybenzoate + Diphosphate in the cytosol. Hydroxybenzoate octaprenyltransferase (EC 2.5.1.39), encoded by 869674.3.817_4.peg. MetaNetX MNXR55621.
- 3-Octaprenyl-4-hydroxybenzoate + H+ → 2-Octaprenylphenol + CO2 in the cytosol. Octaprenyl-hydroxybenzoate decarboxylase (EC 4.1.1.-), encoded by 869674.3.609_6.peg. MetaNetX MNXR3978.
- 2-Octaprenylphenol + H+ + NADPH + O2 → 2-Octaprenyl-6-hydroxyphenol + H2O + NADP+ in the cytosol. R04987 (EC 1.14.13.-), encoded by 869674.3.4167.peg. MetaNetX MNXR15867.
- 2-Octaprenylphenol + 2 ATP + 3 H2O + NAD+ → 2-Octaprenyl-6-hydroxyphenol + 2 ADP + 3 H+ + NADH + 2 phosphate in the cytosol. 2-Octaprenylphenol hydroxylase (anaerobic), no gene assigned. MetaNetX MNXR3981.
- 2-Oxoglutarate + H+ + Isochorismate ⇌ 2-Succinyl-6-hydroxy-2,4-cyclohexadiene-1-carboxylate + CO2 + Pyruvate in the cytosol. 2 succinyl 6 hydroxy 2 4 cyclohexadiene 1 carboxylate synthase (EC 4.2.99.20, 2.2.1.9), no gene assigned. MetaNetX MNXR27537.
- 2-Succinyl-6-hydroxy-2,4-cyclohexadiene-1-carboxylate → H2O + o-Succinylbenzoate in the cytosol. O-succinylbenzoate-CoA synthase (EC 4.2.1.-), encoded by 869674.3.3542.peg. MetaNetX MNXR4945.
- ATP + CoA + o-Succinylbenzoate → AMP + Diphosphate + O-Succinylbenzoyl-CoA in the cytosol. o-succinylbenzoate-CoA ligase (EC 6.2.1.26), encoded by 869674.3.3541.peg. MetaNetX MNXR4944.
- H+ + O-Succinylbenzoyl-CoA → 1,4-Dihydroxy-2-naphthoyl-CoA + H2O in the cytosol. 1,4-dihydroxy-2-naphthoyl-CoA synthase, encoded by EC950941_RS0117805.
- 1,4-Dihydroxy-2-naphthoyl-CoA + H2O → CoA + 1,4-Dihydroxy-2-naphthoate + H+ in the cytosol. 1,4-dihydroxy-2-naphthoyl-CoA hydrolase, encoded by 869674.3.2961.peg.
- O-Succinylbenzoyl-CoA → CoA + 1,4-Dihydroxy-2-naphthoate in the cytosol. naphthoate synthase (EC 4.1.3.36), encoded by 869674.3.3543.peg. MetaNetX MNXR3857.
- chorismate ⇌ Isochorismate in the cytosol. isochorismate synthase (EC 5.4.99.6), encoded by 869674.3.3546.peg. MetaNetX MNXR3070.
- 2-Oxoglutarate + H+ + Isochorismate → 2-Succinyl-5-enolpyruvyl-6-hydroxy-3-cyclohexene-1-carboxylate + CO2 in the cytosol. 2-succinyl-5-enolpyruvyl-6-hydroxy-3-cyclohexene-1-carboxylic-acid synthase (EC 2.2.1.9), encoded by 869674.3.3545.peg. MetaNetX MNXR57284.
- 2-Succinyl-5-enolpyruvyl-6-hydroxy-3-cyclohexene-1-carboxylate → 2-Succinyl-6-hydroxy-2,4-cyclohexadiene-1-carboxylate + Pyruvate in the cytosol. 2-succinyl-6-hydroxy-2,4-cyclohexadiene-1-carboxylate synthase (EC 4.2.99.20), encoded by 869674.3.3544.peg. MetaNetX MNXR57288.

Genes: 869674.3.1890_16.peg, 869674.3.4168.peg, 869674.3.601.peg, 869674.3.816_1.peg, WP_001307494.1, 869674.3.702.peg, EC950941_RS0117805, 869674.3.3515_11.peg, 869674.3.817_4.peg, 869674.3.3546.peg, 869674.3.2961.peg, 869674.3.4167.peg, 869674.3.3543.peg, 869674.3.609_6.peg, 869674.3.3545.peg, 869674.3.3544.peg, 869674.3.3541.peg, 869674.3.3542.peg